One subsystem of kaleta_new (LewisLabUCSD/celegans_reconciliation), a genome-scale metabolic model of Caenorhabditis elegans: 7 reactions and 3 genes.

1. Thymidine kinase, EC 2.7.1.21
   ATP + Thymidine → 2 H+ + ADP + dTMP  (cytosol)
   Genes: thk-1 [WBGene00006568]
   Note: Synonyms: none
proteins: Y43C5A.5
citations:

2. Thymidylate kinase, EC 2.7.4.9
   ATP + dTMP → H+ + ADP + dTDP  (cytosol)
   Genes: dtmk-1 [WBGene00011272]
   Note: Synonyms: THYMIDYLATE KINASE HOMOLOGUE, TMPK, Thymidylic acid kinase, dTMP kinase
proteins: R53.2
citations:

3. Thymidylate synthase, EC 2.1.1.45
   dUMP + 5,10-Methylenetetrahydrofolate ⇌ dTMP + 7,8-Dihydrofolate  (cytosol)
   Genes: tyms-1 [WBGene00022455]
   Note: Synonyms: none
proteins: Y110A7A.4
citations:

4. Thymidine phosphorylase, EC 2.4.2.4
   Phosphate + Thymidine ⇌ Thymine + 2-Deoxy-D-ribose 1-phosphate  (cytosol)
   Note: Synonyms: Pyrimidine phosphorylase
citations:

5. Thymidylate synthase, EC 2.1.1.45
   dUMP + 5,10-Methylenetetrahydrofolate ⇌ dTMP + 7,8-Dihydrofolate  (nucleus)
   Genes: tyms-1 [WBGene00022455]
   Note: Synonyms: none
proteins: Y110A7A.4
citations:

6. Thymidylate kinase, EC 2.7.4.9
   ATP + dTMP → H+ + ADP + dTDP  (nucleus)
   Genes: dtmk-1 [WBGene00011272]
   Note: Synonyms: THYMIDYLATE KINASE HOMOLOGUE, TMPK, Thymidylic acid kinase, dTMP kinase
proteins: R53.2
citations:

7. UMPKI RXN m, EC 2.7.4.14
   ATP + UMP → H+ + ADP + UDP  (mitochondrion)
   Note: Citations: none

Genes: dtmk-1, thk-1, tyms-1

Subsystem: purine and pyrimidine metabolism, pyrimidine metabolism